A KEGG organism pathway
Organism: Campylobacter jejuni subsp. jejuni PT14 (Prokaryotes > Bacteria > Campylobacterota > Campylobacter)
Derived from the reference map by orthology, which does not show that the pathway is active here.

[Reactions]
  L-Glutamate => L-Glutamyl 5-phosphate. ATP + L-Glutamate <=> ADP + L-Glutamyl 5-phosphate (R00239, EC 2.7.2.11). Catalysed by glutamate 5-kinase: A911_00460.
  L-Glutamyl 5-phosphate => L-Glutamate 5-semialdehyde. L-Glutamate 5-semialdehyde + Orthophosphate + NADP+ <=> L-Glutamyl 5-phosphate + NADPH + H+ (R03313, EC 1.2.1.41). Catalysed by glutamate-5-semialdehyde dehydrogenase: proA (A911_02720).

This pathway is Carbapenem biosynthesis - Campylobacter jejuni subsp. jejuni PT14.
KEGG pathway cjp00332
Class: Metabolism > Biosynthesis of other secondary metabolites
